AGORA2 Bacillus thuringiensis MC28: Transport, extracellular (part 1 of 2)
Organism: Bacillus thuringiensis MC28
181 reactions and 236 genes.

1. 1,2 diacylglycerol transport (extracellular to cytoplasm, n-C18:0) (12DGR180ti)
   1,2-Diacyl-sn-glycerol (dioctadecanoyl, n-C18:0) [extracellular space] => 1,2-Diacyl-sn-glycerol (dioctadecanoyl, n-C18:0) [cytosol]

2. 2-Hydroxyphenylacetate transport in via proton symport reversible (2HYOXPLACt2r)
   2-Hydroxyphenylacetate [extracellular space] + H+ [extracellular space] <=> 2-Hydroxyphenylacetate [cytosol] + H+ [cytosol]

3. 5-aminosalicylic acid permease (5ASAp)
   5-Aminosalicylic Acid (Mesalamine) [extracellular space] <=> 5-Aminosalicylic Acid (Mesalamine) [cytosol]

4. 5-Fluorouracil transport via Faciliated Diffusion (5FURAt)
   5-Fluorouracil [extracellular space] <=> 5-Fluorouracil [cytosol]
   Genes: 1195464.3.3846.peg

5. Transport of 5-S-Methyl-5-Thioadenosine (5MTAte)
   5-Methylthioadenosine [extracellular space] <=> 5-Methylthioadenosine [cytosol]
   MetaNetX MNXR95087

6. Transport of 4-Aminobutyrate  via Proton Symport, Reversible (ABUTt2r)
   4-Aminobutanoate [extracellular space] + H+ [extracellular space] <=> 4-Aminobutanoate [cytosol] + H+ [cytosol]
   Genes: MC28_RS14265
   MetaNetX MNXR94994

7. N-Acetyl-5-Aminosalicylic Acid permease (AC5ASAp)
   N-Acetyl-5-Aminosalicylic Acid [cytosol] <=> N-Acetyl-5-Aminosalicylic Acid [extracellular space]

8. Acetoacetate Transport via Proton Symport (ACACt2)
   Acetoacetate [extracellular space] + H+ [extracellular space] <=> Acetoacetate [cytosol] + H+ [cytosol]
   Genes: MC28_RS12015
   MetaNetX MNXR95207

9. Acetaldehyde Reversible Transport (ACALDt)
   Acetaldehyde [extracellular space] <=> Acetaldehyde [cytosol]
   MetaNetX MNXR95212

10. N-acetylglucosamine transport via proton symport irreversible (ACGAMt2)
   N-acetyl-D-glucosamine [extracellular space] + H+ [extracellular space] => N-acetyl-D-glucosamine [cytosol] + H+ [cytosol]

11. N-Acetyl-D-glucosamine transport via PEP:Pyr PTS (ACGApts), EC 2.7.1.69
   N-acetyl-D-glucosamine [extracellular space] + Phosphoenolpyruvate [cytosol] => N-acetyl-D-glucosamine 6-phosphate(2-) [cytosol] + Pyruvate [cytosol]
   Genes: MC28_RS16530 and unknown gene and (MC28_RS16540 or MC28_RS26220) and (MC28_RS26220 or MC28_RS16540)
   MetaNetX MNXR81468

12. N-Acetylisoniazid permease (ACISNZDp)
   N-Acetylisoniazid [cytosol] <=> N-Acetylisoniazid [extracellular space]

13. R acetoin diffusion (ACTNdiff)
   (R)-Acetoin [extracellular space] <=> (R)-Acetoin [cytosol]

14. acetate transporter (ACtr)
   Acetate [extracellular space] <=> Acetate [cytosol]

15. Adenosylcobalamin transport via ABC system (ADOCBLabc)
   Adenosylcobalamin [extracellular space] + ATP [cytosol] + H2O [cytosol] => Adenosylcobalamin [cytosol] + ADP [cytosol] + H+ [cytosol] + phosphate [cytosol]
   Genes: 1195464.3.3723_54.peg
   MetaNetX MNXR79875

16. 2-oxoglutarate reversible transport via symport (AKGt2r)
   2-Oxoglutarate [extracellular space] + H+ [extracellular space] <=> 2-Oxoglutarate [cytosol] + H+ [cytosol]
   Genes: MC28_RS31435
   MetaNetX MNXR599

17. L-alanyl-L-aspartate transport via ABC system (ALAASPabc)
   L-alanyl-L-aspartate [extracellular space] + ATP [cytosol] + H2O [cytosol] => ADP [cytosol] + L-alanyl-L-aspartate [cytosol] + H+ [cytosol] + phosphate [cytosol]
   Genes: (MC28_RS24530 or MC28_RS02045 or MC28_RS00905 or MC28_RS24365) or (MC28_RS07150 or MC28_RS07920 or MC28_RS24355 or MC28_RS24520 or MC28_RS00895 or MC28_RS02035 or MC28_RS00465) or (MC28_RS02040 or MC28_RS24525 or MC28_RS00900 or MC28_RS24360) or (MC28_RS24395 or MC28_RS02065 or MC28_RS29125 or MC28_RS10235 or MC28_RS13510 or MC28_RS24370 or MC28_RS10075 or MC28_RS02025 or MC28_RS28610 or MC28_RS06190 or MC28_RS13505 or MC28_RS13515 or MC28_RS24510 or MC28_RS24390 or MC28_RS05200 or MC28_RS00665 or MC28_RS00885)
   MetaNetX MNXR66728

18. L-alanyl-L-glutamine transport via ABC system (ALAGLNabc)
   L-alanyl-L-glutamine [extracellular space] + ATP [cytosol] + H2O [cytosol] => ADP [cytosol] + L-alanyl-L-glutamine [cytosol] + H+ [cytosol] + phosphate [cytosol]
   Genes: (MC28_RS24365 or MC28_RS24530 or MC28_RS00905 or MC28_RS02045) or (MC28_RS02035 or MC28_RS00465 or MC28_RS07150 or MC28_RS07920 or MC28_RS24520 or MC28_RS24355 or MC28_RS00895) or (MC28_RS02040 or MC28_RS00900 or MC28_RS24525 or MC28_RS24360) or (MC28_RS24370 or MC28_RS02025 or MC28_RS10075 or MC28_RS02065 or MC28_RS24395 or MC28_RS10235 or MC28_RS29125 or MC28_RS13510 or MC28_RS00665 or MC28_RS00885 or MC28_RS13515 or MC28_RS05200 or MC28_RS24390 or MC28_RS24510 or MC28_RS13505 or MC28_RS28610 or MC28_RS06190)
   MetaNetX MNXR66733

19. L-alanyl-L-glutamate transport via ABC system (ALAGLUabc)
   L-alanyl-L-glutamate [extracellular space] + ATP [cytosol] + H2O [cytosol] => ADP [cytosol] + L-alanyl-L-glutamate [cytosol] + H+ [cytosol] + phosphate [cytosol]
   Genes: (MC28_RS24530 or MC28_RS02045 or MC28_RS00905 or MC28_RS24365) or (MC28_RS02035 or MC28_RS00465 or MC28_RS07920 or MC28_RS24355 or MC28_RS24520 or MC28_RS00895 or MC28_RS07150) or (MC28_RS24360 or MC28_RS02040 or MC28_RS24525 or MC28_RS00900) or (MC28_RS13505 or MC28_RS06190 or MC28_RS28610 or MC28_RS00665 or MC28_RS00885 or MC28_RS05200 or MC28_RS24510 or MC28_RS24390 or MC28_RS13515 or MC28_RS10235 or MC28_RS29125 or MC28_RS13510 or MC28_RS02065 or MC28_RS24395 or MC28_RS02025 or MC28_RS10075 or MC28_RS24370)
   MetaNetX MNXR27782

20. L-alanylglycine transport via ABC system (ALAGLYabc)
   L-alanylglycine [extracellular space] + ATP [cytosol] + H2O [cytosol] => ADP [cytosol] + L-alanylglycine [cytosol] + H+ [cytosol] + phosphate [cytosol]
   Genes: (MC28_RS24530 or MC28_RS00905 or MC28_RS02045 or MC28_RS24365) or (MC28_RS07150 or MC28_RS24520 or MC28_RS24355 or MC28_RS00895 or MC28_RS07920 or MC28_RS00465 or MC28_RS02035) or (MC28_RS24360 or MC28_RS00900 or MC28_RS24525 or MC28_RS02040) or (MC28_RS02065 or MC28_RS24395 or MC28_RS29125 or MC28_RS13510 or MC28_RS10235 or MC28_RS24370 or MC28_RS02025 or MC28_RS10075 or MC28_RS13505 or MC28_RS28610 or MC28_RS06190 or MC28_RS00885 or MC28_RS00665 or MC28_RS13515 or MC28_RS05200 or MC28_RS24510 or MC28_RS24390)
   MetaNetX MNXR66734

21. L-alanyl-L-histidine transport via ABC system (ALAHISabc)
   L-alanyl-L-histidine [extracellular space] + ATP [cytosol] + H2O [cytosol] => ADP [cytosol] + L-alanyl-L-histidine [cytosol] + H+ [cytosol] + phosphate [cytosol]
   Genes: (MC28_RS00905 or MC28_RS02045 or MC28_RS24530 or MC28_RS24365) or (MC28_RS07150 or MC28_RS07920 or MC28_RS24355 or MC28_RS24520 or MC28_RS00895 or MC28_RS02035 or MC28_RS00465) or (MC28_RS00900 or MC28_RS24525 or MC28_RS02040 or MC28_RS24360) or (MC28_RS02065 or MC28_RS24395 or MC28_RS10235 or MC28_RS29125 or MC28_RS13510 or MC28_RS24370 or MC28_RS02025 or MC28_RS10075 or MC28_RS13505 or MC28_RS28610 or MC28_RS06190 or MC28_RS00665 or MC28_RS00885 or MC28_RS13515 or MC28_RS05200 or MC28_RS24390 or MC28_RS24510)
   MetaNetX MNXR66735

22. L-alanyl-L-leucine transport via ABC system (ALALEUabc)
   L-alanyl-L-leucine [extracellular space] + ATP [cytosol] + H2O [cytosol] => ADP [cytosol] + L-alanyl-L-leucine [cytosol] + H+ [cytosol] + phosphate [cytosol]
   Genes: (MC28_RS24365 or MC28_RS24530 or MC28_RS02045 or MC28_RS00905) or (MC28_RS00465 or MC28_RS02035 or MC28_RS24355 or MC28_RS24520 or MC28_RS00895 or MC28_RS07920 or MC28_RS07150) or (MC28_RS24360 or MC28_RS02040 or MC28_RS24525 or MC28_RS00900) or (MC28_RS00665 or MC28_RS00885 or MC28_RS13515 or MC28_RS05200 or MC28_RS24390 or MC28_RS24510 or MC28_RS13505 or MC28_RS28610 or MC28_RS06190 or MC28_RS24370 or MC28_RS02025 or MC28_RS10075 or MC28_RS02065 or MC28_RS24395 or MC28_RS29125 or MC28_RS13510 or MC28_RS10235)
   MetaNetX MNXR66736

23. Transport of Alanine via Pat4 (ALAPAT4te)
   L-alanine [extracellular space] <=> L-alanine [cytosol]
   Genes: 1195464.3.5527.peg

24. L-alanyl-L-threonine transport via ABC system (ALATHRabc)
   L-alanyl-L-threonine [extracellular space] + ATP [cytosol] + H2O [cytosol] => ADP [cytosol] + L-alanyl-L-threonine [cytosol] + H+ [cytosol] + phosphate [cytosol]
   Genes: (MC28_RS00905 or MC28_RS02045 or MC28_RS24530 or MC28_RS24365) or (MC28_RS02035 or MC28_RS00465 or MC28_RS07920 or MC28_RS00895 or MC28_RS24520 or MC28_RS24355 or MC28_RS07150) or (MC28_RS24360 or MC28_RS02040 or MC28_RS00900 or MC28_RS24525) or (MC28_RS10075 or MC28_RS02025 or MC28_RS24370 or MC28_RS10235 or MC28_RS29125 or MC28_RS13510 or MC28_RS24395 or MC28_RS02065 or MC28_RS00665 or MC28_RS00885 or MC28_RS24390 or MC28_RS24510 or MC28_RS05200 or MC28_RS13515 or MC28_RS13505 or MC28_RS06190 or MC28_RS28610)
   MetaNetX MNXR79909

25. Alanine-Sodium Symporter (ALAt4)
   L-alanine [extracellular space] + Sodium [extracellular space] => L-alanine [cytosol] + Sodium [cytosol]
   Genes: MC28_RS09980 or MC28_RS21355 or MC28_RS30865 or MC28_RS21410 or MC28_RS21415 or MC28_RS26990
   MetaNetX MNXR95692

26. arbutin transport via PEP:Pyr PTS (ARBTpts)
   Arbutin [extracellular space] + Phosphoenolpyruvate [cytosol] => Arbutin 6-phosphate [cytosol] + Pyruvate [cytosol]
   Genes: unknown gene and MC28_RS01075 and MC28_RS01075 and MC28_RS01075 and MC28_RS16530
   MetaNetX MNXR27756

27. L-arginine transport via ABC system (ARGabc), EC 3.6.3.21
   L-arginine [extracellular space] + ATP [cytosol] + H2O [cytosol] => ADP [cytosol] + L-arginine [cytosol] + H+ [cytosol] + phosphate [cytosol]
   Genes: 1195464.3.3507_28.peg
   MetaNetX MNXR785

28. Y+Lat2 Utilized Transport (r1667)
   L-arginine [extracellular space] + Ornithine [cytosol] <=> L-arginine [cytosol] + Ornithine [extracellular space]
   Genes: 1195464.3.1476.peg or 1195464.3.5187.peg
   MetaNetX MNXR30738

29. L arginine transport in via proton symport (ARGt2)
   L-arginine [extracellular space] + H+ [extracellular space] => L-arginine [cytosol] + H+ [cytosol]
   Genes: MC28_RS27300 or MC28_RS26190 or MC28_RS27015 or MC28_RS10790
   MetaNetX MNXR786

30. arsenobetaine transport in via ABC system (ARSENBabc)
   Arsenobetaine [extracellular space] + ATP [cytosol] + H2O [cytosol] => ADP [cytosol] + Arsenobetaine [cytosol] + H+ [cytosol] + phosphate [cytosol]
   Genes: (MC28_RS09765 or MC28_RS07200) and (MC28_RS07205 or MC28_RS09770) and (MC28_RS09760 or MC28_RS07205)
   MetaNetX MNXR79898

31. arsenobetaine transport in via proton symport (ARSENBt2)
   Arsenobetaine [extracellular space] + H+ [extracellular space] <=> Arsenobetaine [cytosol] + H+ [cytosol]
   Genes: MC28_RS22140
   MetaNetX MNXR79899

32. arsenite transport via diffusion (ASO3t)
   arsenite [extracellular space] <=> arsenite [cytosol]
   Genes: MC28_RS12925 or MC28_RS22075 or MC28_RS20715
   MetaNetX MNXR854

33. Arsenate transport via permease (ASO4t)
   arsenate [extracellular space] <=> arsenate [cytosol]
   Genes: MC28_RS12925 or MC28_RS20715 or MC28_RS22075
   MetaNetX MNXR66725

34. L-aspartate reversible transport via proton symport (ASPt2r)
   L-aspartate [extracellular space] + H+ [extracellular space] <=> L-aspartate [cytosol] + H+ [cytosol]
   Genes: MC28_RS03350 or MC28_RS04930
   MetaNetX MNXR873

35. Transport of (R)-3-hydroxybutanoate [extraorganism-cytosol](passive) (BHBtp)
   (R)-3-hydroxybutyrate [extracellular space] <=> (R)-3-hydroxybutyrate [cytosol]
   Genes: MC28_RS06950
   MetaNetX MNXR29431

36. Biotin transport via ABC system (BTNabc)
   ATP [cytosol] + Biotin [extracellular space] + H2O [cytosol] => ADP [cytosol] + Biotin [cytosol] + H+ [cytosol] + phosphate [cytosol]
   Genes: 1195464.3.2829_16.peg or 1195464.3.4255_16.peg
   MetaNetX MNXR27598

37. butanesulfonate transport via ABC system (BUTSO3abc)
   ATP [cytosol] + butanesulfonate [extracellular space] + H2O [cytosol] => ADP [cytosol] + butanesulfonate [cytosol] + H+ [cytosol] + phosphate [cytosol]
   Genes: MC28_RS10410 and MC28_RS10405 and MC28_RS10415
   MetaNetX MNXR55116

38. Butyrate Transport via Proton Symport, Reversible (BUTt2r)
   Butyrate [extracellular space] + H+ [extracellular space] <=> Butyrate [cytosol] + H+ [cytosol]
   Genes: MC28_RS12015
   MetaNetX MNXR96353

39. Benzamide transport via proton symport (BZAMt2r)
   Benzamide [extracellular space] + H+ [extracellular space] <=> Benzamide [cytosol] + H+ [cytosol]

40. beta-glucuronidase reaction product export Benzoate (BZte)
   benzoate [cytosol] => benzoate [extracellular space]

41. Calcium transport via proton antiport, irreversible (CAt4i)
   calcium(2+) [extracellular space] + H+ [cytosol] => calcium(2+) [cytosol] + H+ [extracellular space]
   Genes: MC28_RS25820
   MetaNetX MNXR1036

42. cadmium transport out via ABC system (CD2abc1), EC 3.6.3.3, 3.6.3.46
   ATP [cytosol] + Cadmium [cytosol] + H2O [cytosol] => ADP [cytosol] + Cadmium [extracellular space] + H+ [cytosol] + phosphate [cytosol]
   Genes: MC28_RS25775 or MC28_RS14295
   MetaNetX MNXR19981

43. cadmium transport out via antiport, reversible (CD2t6r)
   Cadmium [cytosol] + H+ [extracellular space] + potassium [extracellular space] <=> Cadmium [extracellular space] + H+ [cytosol] + potassium [cytosol]
   Genes: MC28_RS04745
   MetaNetX MNXR79902

44. potassium transport via uniport reversible (facilitated diffusion) (Kt1r)
   potassium [extracellular space] <=> potassium [cytosol]
   MetaNetX MNXR3189

45. potassium proton antiporter irreversible (Kt3)
   H+ [extracellular space] + potassium [cytosol] => H+ [cytosol] + potassium [extracellular space]
   Genes: MC28_RS02710 or MC28_RS16170

46. H+/K+ Gastric/Non-Gastric P-ATPase And ABC ATPase (HKt), EC 3.6.3.10, 3.6.3.12
   ATP [cytosol] + H2O [cytosol] + potassium [extracellular space] => ADP [cytosol] + H+ [extracellular space] + potassium [cytosol] + phosphate [cytosol]
   Genes: MC28_RS00175 or (MC28_RS29300 or MC28_RS00170) or MC28_RS00180
   MetaNetX MNXR100657

47. Zinc transport out via antiport (ZN2t4)
   H+ [extracellular space] + potassium [extracellular space] + Zinc [cytosol] <=> H+ [cytosol] + potassium [cytosol] + Zinc [extracellular space]
   Genes: MC28_RS04745
   MetaNetX MNXR27629

48. zinc transport via ABC system (ZNabc), EC 3.6.3.5
   ATP [cytosol] + H2O [cytosol] + Zinc [extracellular space] => ADP [cytosol] + H+ [cytosol] + phosphate [cytosol] + Zinc [cytosol]
   Genes: MC28_RS06165 and MC28_RS17700 and MC28_RS17705
   MetaNetX MNXR5385

49. cellobiose transport via PEPPyr PTS (CELBpts)
   cellobiose [extracellular space] + Phosphoenolpyruvate [cytosol] => 6-Phospho-beta-D-glucosyl-(1,4)-D-glucose [cytosol] + Pyruvate [cytosol]
   Genes: ((MC28_RS00410 or MC28_RS22015 or MC28_RS21985) and (MC28_RS00420 or MC28_RS22020 or MC28_RS21990)) or (MC28_RS00415 or MC28_RS21995 or MC28_RS22025)
   MetaNetX MNXR66727

50. L-cysteinylglycine transport via ABC system (CGLYabc)
   ATP [cytosol] + L-cysteinylglycine [extracellular space] + H2O [cytosol] => ADP [cytosol] + L-cysteinylglycine [cytosol] + H+ [cytosol] + phosphate [cytosol]
   Genes: (MC28_RS24530 or MC28_RS00905 or MC28_RS02045 or MC28_RS24365) or (MC28_RS07150 or MC28_RS07920 or MC28_RS24520 or MC28_RS00895 or MC28_RS24355 or MC28_RS02035 or MC28_RS00465) or (MC28_RS02040 or MC28_RS00900 or MC28_RS24525 or MC28_RS24360) or (MC28_RS13505 or MC28_RS06190 or MC28_RS28610 or MC28_RS00665 or MC28_RS00885 or MC28_RS24390 or MC28_RS24510 or MC28_RS05200 or MC28_RS13515 or MC28_RS29125 or MC28_RS10235 or MC28_RS13510 or MC28_RS24395 or MC28_RS02065 or MC28_RS10075 or MC28_RS02025 or MC28_RS24370)
   MetaNetX MNXR1130

51. choline transport via proton symport, reversible (CHLt2r)
   Choline [extracellular space] + H+ [extracellular space] <=> Choline [cytosol] + H+ [cytosol]
   Genes: MC28_RS23150
   MetaNetX MNXR1146

52. citrate transport in via proton symport (CITt2)
   Citrate [extracellular space] + H+ [extracellular space] => Citrate [cytosol] + H+ [cytosol]

53. CO2 Transporter via Diffusion (CO2t)
   CO2 [extracellular space] <=> CO2 [cytosol]
   MetaNetX MNXR96810

54. cobalt transport in/out via permease (no H+) (COBALTt5)
   Co2+ [cytosol] <=> Co2+ [extracellular space]
   Genes: MC28_RS06235 or MC28_RS16715 or MC28_RS11375
   MetaNetX MNXR82021

55. Crotono-betaine ABC transport (CTBTabc)
   ATP [cytosol] + crotonobetaine [extracellular space] + H2O [cytosol] => ADP [cytosol] + crotonobetaine [cytosol] + H+ [cytosol] + phosphate [cytosol]
   Genes: (MC28_RS09760 or MC28_RS07205) and (MC28_RS07200 or MC28_RS09765) and (MC28_RS07205 or MC28_RS09770)
   MetaNetX MNXR1315

56. Dextrin uptake via ABC transporter (DEXTRINabc)
   ATP [cytosol] + Dextrin [extracellular space] + H2O [cytosol] => ADP [cytosol] + Dextrin [cytosol] + H+ [cytosol] + phosphate [cytosol]

57. Gemcitabine (2,2-difluorodeoxycytidine) Purine nucleoside ABC transporter (DFDCYTDabc)
   ATP [cytosol] + Gemcitabine [extracellular space] + H2O [cytosol] => ADP [cytosol] + Gemcitabine [cytosol] + H+ [cytosol] + phosphate [cytosol]

58. 2,2-Difluorodeoxyuridine export (DFDURIte)
   2,2-Difluorodeoxyuridine [cytosol] => 2,2-Difluorodeoxyuridine [extracellular space]

59. Deoxyribose transport via ABC system (DRIBabc)
   ATP [cytosol] + 2-deoxy-D-ribose [extracellular space] + H2O [cytosol] => ADP [cytosol] + 2-deoxy-D-ribose [cytosol] + H+ [cytosol] + phosphate [cytosol]
   Genes: MC28_RS27105 and (MC28_RS27115 or MC28_RS00215) and MC28_RS27120 and (MC28_RS00220 or MC28_RS27110)
   MetaNetX MNXR53371

60. ethanesulfonate transport via ABC system (ETHSO3abc)
   ATP [cytosol] + ethanesulfonate [extracellular space] + H2O [cytosol] => ADP [cytosol] + ethanesulfonate [cytosol] + H+ [cytosol] + phosphate [cytosol]
   Genes: MC28_RS10410 and MC28_RS10415 and MC28_RS10405
   MetaNetX MNXR68817

61. ethanol reversible transport via proton symport (ETOHt2r)
   Ethanol [extracellular space] + H+ [extracellular space] <=> Ethanol [cytosol] + H+ [cytosol]

62. 5-fluorocytosine transport via Faciliated Diffusion (FCSNt)
   5-Fluorocytosine [extracellular space] <=> 5-Fluorocytosine [cytosol]
   Genes: 1195464.3.3846.peg

63. iron (II) transport via ABC system (FE2abc)
   ATP [cytosol] + Fe2+ [extracellular space] + H2O [cytosol] => ADP [cytosol] + Fe2+ [cytosol] + H+ [cytosol] + phosphate [cytosol]
   Genes: MC28_RS27345 or MC28_RS27340 or MC28_RS20270
   MetaNetX MNXR2211

64. iron (III) transport via ABC system (FE3abc), EC 3.6.3.30
   ATP [cytosol] + Fe3+ [extracellular space] + H2O [cytosol] => ADP [cytosol] + Fe3+ [cytosol] + H+ [cytosol] + phosphate [cytosol]
   MetaNetX MNXR2227

65. Ferrichrome transport via ABC module (FECRMabc)
   ATP [cytosol] + Ferrichrome [extracellular space] + H2O [cytosol] => ADP [cytosol] + Ferrichrome [cytosol] + H+ [cytosol] + phosphate [cytosol]
   Genes: unknown gene and (MC28_RS22845 or MC28_RS12945 or MC28_RS25420) and unknown genes
   MetaNetX MNXR2233

66. iron (III) dicitrate transport via ABC system (FEDCabc)
   ATP [cytosol] + 2 Citrate [extracellular space] + Fe3+ [extracellular space] + H2O [cytosol] => ADP [cytosol] + 2 Citrate [cytosol] + Fe3+ [cytosol] + H+ [cytosol] + phosphate [cytosol]
   Genes: MC28_RS07095 or MC28_RS12940
   MetaNetX MNXR2236

67. Folate Transport by ABCa11 (FOLABCCte)
   ATP [cytosol] + Folate [cytosol] + H2O [cytosol] => ADP [cytosol] + Folate [extracellular space] + H+ [cytosol] + phosphate [cytosol]
   Genes: 1195464.3.4931_27.peg or 1195464.3.4932_27.peg or 1195464.3.4933_26.peg

68. formate transport in via proton symport (FORt2r)
   Formate [extracellular space] + H+ [extracellular space] <=> Formate [cytosol] + H+ [cytosol]
   Genes: MC28_RS13415
   MetaNetX MNXR2278

69. D-fructose transport via PEP:Pyr PTS (FRUpts)
   D-Fructose [extracellular space] + Phosphoenolpyruvate [cytosol] => D-Fructose 1-phosphate [cytosol] + Pyruvate [cytosol]
   Genes: MC28_RS14230 and unknown gene and MC28_RS16530 and MC28_RS14230 and MC28_RS14230
   MetaNetX MNXR82881

70. Galactitol transport via PEP:Pyr PTS (GALTpts)
   galactitol [extracellular space] + Phosphoenolpyruvate [cytosol] => Galactitol 1-phosphate [cytosol] + Pyruvate [cytosol]
   Genes: unknown genes and MC28_RS16530 and unknown genes
   MetaNetX MNXR2532

71. D-glucosamine transport via PEP:Pyr PTS (GAMpts)
   D-Glucosamine [extracellular space] + Phosphoenolpyruvate [cytosol] => D-Glucosamine 6-phosphate [cytosol] + Pyruvate [cytosol]
   Genes: unknown gene and MC28_RS16530
   MetaNetX MNXR2545

72. gbbtn[c] ABC transport (GBBTNabc)
   ATP [cytosol] + gamma-butyrobetaine [extracellular space] + H2O [cytosol] => ADP [cytosol] + gamma-butyrobetaine [cytosol] + H+ [cytosol] + phosphate [cytosol]
   Genes: (MC28_RS09770 or MC28_RS07205) and (MC28_RS07200 or MC28_RS09765) and (MC28_RS07205 or MC28_RS09760)
   MetaNetX MNXR93926

73. Glycoaldehydye reversible transport (GCALDt)
   glycolaldehyde [extracellular space] <=> glycolaldehyde [cytosol]
   MetaNetX MNXR2566

74. D-gluconate transport via proton symport, reversible (GLCNt2r)
   D-gluconate [extracellular space] + H+ [extracellular space] <=> D-gluconate [cytosol] + H+ [cytosol]
   Genes: MC28_RS32605
   MetaNetX MNXR2667

75. D-glucose transport via ABC system (GLCabc), EC 3.6.3.17
   ATP [cytosol] + D-glucose [extracellular space] + H2O [cytosol] => ADP [cytosol] + D-glucose [cytosol] + H+ [cytosol] + phosphate [cytosol]
   MetaNetX MNXR93922

76. D-glucose transport via PEP:Pyr PTS (GLCpts)
   D-glucose [extracellular space] + Phosphoenolpyruvate [cytosol] => D-Glucose 6-phosphate [cytosol] + Pyruvate [cytosol]
   Genes: (MC28_RS22550 and unknown genes or (MC28_RS22550 and unknown genes and MC28_RS16530) or (MC28_RS25575 and MC28_RS25575)
   MetaNetX MNXR93928

77. L-glutamate transport via proton symport, reversible (GLUt2r)
   L-glutamate [extracellular space] + H+ [extracellular space] <=> L-glutamate [cytosol] + H+ [cytosol]
   Genes: MC28_RS03140 or (MC28_RS03350 or MC28_RS04930)
   MetaNetX MNXR31615

78. Glycyl-L-asparagine transport via ABC system (GLYASNabc)
   ATP [cytosol] + Glycyl-L-asparagine [extracellular space] + H2O [cytosol] => ADP [cytosol] + Glycyl-L-asparagine [cytosol] + H+ [cytosol] + phosphate [cytosol]
   Genes: (MC28_RS24365 or MC28_RS24530 or MC28_RS02045 or MC28_RS00905) or (MC28_RS02035 or MC28_RS00465 or MC28_RS07920 or MC28_RS00895 or MC28_RS24520 or MC28_RS24355 or MC28_RS07150) or (MC28_RS24525 or MC28_RS00900 or MC28_RS02040 or MC28_RS24360) or (MC28_RS29125 or MC28_RS10235 or MC28_RS13510 or MC28_RS24395 or MC28_RS02065 or MC28_RS10075 or MC28_RS02025 or MC28_RS24370 or MC28_RS13505 or MC28_RS06190 or MC28_RS28610 or MC28_RS00665 or MC28_RS00885 or MC28_RS24390 or MC28_RS24510 or MC28_RS05200 or MC28_RS13515)
   MetaNetX MNXR66738

79. Glycyl-L-aspartate transport via ABC system (GLYASPabc)
   ATP [cytosol] + Glycyl-L-aspartate [extracellular space] + H2O [cytosol] => ADP [cytosol] + Glycyl-L-aspartate [cytosol] + H+ [cytosol] + phosphate [cytosol]
   Genes: (MC28_RS24365 or MC28_RS02045 or MC28_RS00905 or MC28_RS24530) or (MC28_RS02035 or MC28_RS00465 or MC28_RS07150 or MC28_RS07920 or MC28_RS24355 or MC28_RS24520 or MC28_RS00895) or (MC28_RS24360 or MC28_RS02040 or MC28_RS00900 or MC28_RS24525) or (MC28_RS10075 or MC28_RS02025 or MC28_RS24370 or MC28_RS29125 or MC28_RS13510 or MC28_RS10235 or MC28_RS24395 or MC28_RS02065 or MC28_RS24390 or MC28_RS24510 or MC28_RS05200 or MC28_RS13515 or MC28_RS00665 or MC28_RS00885 or MC28_RS06190 or MC28_RS28610 or MC28_RS13505)
   MetaNetX MNXR66732

80. Glycine betaine transport via ABC system (GLYBabc)
   ATP [cytosol] + glycine betaine [extracellular space] + H2O [cytosol] => ADP [cytosol] + glycine betaine [cytosol] + H+ [cytosol] + phosphate [cytosol]
   Genes: ((MC28_RS07205 or MC28_RS09770) and (MC28_RS09765 or MC28_RS07200) and (MC28_RS09760 or MC28_RS07205)) or (MC28_RS07200 or MC28_RS09765)
   MetaNetX MNXR2744

81. Glycine betaine transport via proton symport, reversible (GLYBt2r)
   glycine betaine [extracellular space] + H+ [extracellular space] <=> glycine betaine [cytosol] + H+ [cytosol]
   Genes: MC28_RS22140
   MetaNetX MNXR2745

82. sn-Glycerol 3-phosphate transport via ABC system (GLYC3Pabc), EC 3.6.3.20
   ATP [cytosol] + Glycerol 3-phosphate [extracellular space] + H2O [cytosol] => ADP [cytosol] + Glycerol 3-phosphate [cytosol] + H+ [cytosol] + phosphate [cytosol]
   Genes: MC28_RS26630 or MC28_RS26645 or MC28_RS26640 or MC28_RS26635
   MetaNetX MNXR2750

83. glycerol-3-phosphate transport in via proton symport irreversible (GLYC3Pti)
   Glycerol 3-phosphate [extracellular space] + H+ [extracellular space] => Glycerol 3-phosphate [cytosol] + H+ [cytosol]
   Genes: MC28_RS27080

84. Gly-Cys ABC transporter (GLYCYSabc)
   ATP [cytosol] + Gly-Cys [extracellular space] + H2O [cytosol] => ADP [cytosol] + Gly-Cys [cytosol] + H+ [cytosol] + phosphate [cytosol]
   Genes: (MC28_RS02045 or MC28_RS00905 or MC28_RS24530 or MC28_RS24365) or (MC28_RS24520 or MC28_RS24355 or MC28_RS00895 or MC28_RS07920 or MC28_RS07150 or MC28_RS00465 or MC28_RS02035) or (MC28_RS02040 or MC28_RS24525 or MC28_RS00900 or MC28_RS24360) or (MC28_RS29125 or MC28_RS13510 or MC28_RS10235 or MC28_RS24395 or MC28_RS02065 or MC28_RS10075 or MC28_RS02025 or MC28_RS24370 or MC28_RS13505 or MC28_RS06190 or MC28_RS28610 or MC28_RS00885 or MC28_RS00665 or MC28_RS24390 or MC28_RS24510 or MC28_RS05200 or MC28_RS13515)
   MetaNetX MNXR29608

85. Glycerol Transport via Channel (GLYCt)
   Glycerol [cytosol] <=> Glycerol [extracellular space]
   Genes: MC28_RS01380 or MC28_RS30590
   MetaNetX MNXR100343

86. Glycyl-L-glutamine transport via ABC system (GLYGLNabc)
   ATP [cytosol] + Glycyl-L-glutamine [extracellular space] + H2O [cytosol] => ADP [cytosol] + Glycyl-L-glutamine [cytosol] + H+ [cytosol] + phosphate [cytosol]
   Genes: (MC28_RS24530 or MC28_RS02045 or MC28_RS00905 or MC28_RS24365) or (MC28_RS02035 or MC28_RS00465 or MC28_RS07920 or MC28_RS00895 or MC28_RS24520 or MC28_RS24355 or MC28_RS07150) or (MC28_RS24360 or MC28_RS00900 or MC28_RS24525 or MC28_RS02040) or (MC28_RS24395 or MC28_RS02065 or MC28_RS29125 or MC28_RS10235 or MC28_RS13510 or MC28_RS24370 or MC28_RS10075 or MC28_RS02025 or MC28_RS28610 or MC28_RS06190 or MC28_RS13505 or MC28_RS13515 or MC28_RS24390 or MC28_RS24510 or MC28_RS05200 or MC28_RS00885 or MC28_RS00665)
   MetaNetX MNXR66739

87. Glycyl-L-glutamate transport via ABC system (GLYGLUabc)
   ATP [cytosol] + Glycyl-L-glutamate [extracellular space] + H2O [cytosol] => ADP [cytosol] + Glycyl-L-glutamate [cytosol] + H+ [cytosol] + phosphate [cytosol]
   Genes: (MC28_RS24530 or MC28_RS00905 or MC28_RS02045 or MC28_RS24365) or (MC28_RS00465 or MC28_RS02035 or MC28_RS07150 or MC28_RS00895 or MC28_RS24520 or MC28_RS24355 or MC28_RS07920) or (MC28_RS24525 or MC28_RS00900 or MC28_RS02040 or MC28_RS24360) or (MC28_RS06190 or MC28_RS28610 or MC28_RS13505 or MC28_RS24510 or MC28_RS24390 or MC28_RS05200 or MC28_RS13515 or MC28_RS00885 or MC28_RS00665 or MC28_RS13510 or MC28_RS29125 or MC28_RS10235 or MC28_RS24395 or MC28_RS02065 or MC28_RS10075 or MC28_RS02025 or MC28_RS24370)
   MetaNetX MNXR66729